Alanine and Aspartate Metabolism in Escherichia coli str. K-12 substr. MG1655
Subsystem of iJO1366 (dn8-bit/Muacc), a genome-scale metabolic model of Escherichia coli str. K-12 substr. MG1655. It holds 9 reactions and 12 genes.

1. L-asparaginase, EC 3.5.1.1
   H2O + L-Asparagine => L-Aspartate + Ammonium  (periplasm)
   Genes: ansB [b2957]

2. L-alanine transaminase, EC 2.6.1.2
   2-Oxoglutarate + L-Alanine <=> Pyruvate + L-Glutamate  (cytoplasm)
   Genes: alaA [b2290] or alaC [b2379]

3. aspartate transaminase, EC 2.6.1.1
   L-Aspartate + 2-Oxoglutarate <=> Oxaloacetate + L-Glutamate  (cytoplasm)
   Genes: aspC [b0928]

4. alanine racemase, EC 5.1.1.1
   L-Alanine <=> D-Alanine  (cytoplasm)
   Genes: dadX [b1190] or alr [b4053]

5. D-Amino acid dehydrogenase, EC 1.4.99.1
   D-Alanine + H2O + FAD => FADH2 + Pyruvate + Ammonium  (cytoplasm)
   Genes: dadA [b1189]

6. L-asparaginase, EC 3.5.1.1
   L-Asparagine + H2O => Ammonium + L-Aspartate  (cytoplasm)
   Genes: ansA [b1767] or iaaA [b0828]

7. L-aspartase, EC 4.3.1.1
   L-Aspartate => Fumarate + Ammonium  (cytoplasm)
   Genes: aspA [b4139]

8. asparagine synthetase, EC 6.3.1.1
   ATP + Ammonium + L-Aspartate => AMP + Diphosphate + H+ + L-Asparagine  (cytoplasm)
   Genes: asnA [b3744]

9. asparagine synthase (glutamine-hydrolysing), EC 6.3.5.4
   ATP + L-Aspartate + H2O + L-Glutamine => AMP + Diphosphate + H+ + L-Asparagine + L-Glutamate  (cytoplasm)
   Genes: asnB [b0674]